One subsystem of 940296.3 (emmamglass/PATHGENN), a genome-scale metabolic model of Neisseria gonorrhoeae TCDC-NG08107: 6 reactions and 6 genes.
The model file names no subsystems; reactions are grouped by the subsystem or pathway that their identifiers have in BiGG, VMH, KEGG or MetaCyc, so a group may be only a fragment of its pathway.
Gene identifiers with a prefix, such as fnu:FN1424, appear to be sequence matches in KEGG and can belong to other species.

1. Butanoyl-CoA:oxygen 2-oxidoreductase, EC 1.3.3.6, 1.3.8.1, 1.3.99.-
   FAD + Butyryl-CoA ⇌ Crotonyl-CoA + FADH2  (cytosol)
   Genes: fnu:FN1424 or sphz:E3D81_05400

2. Probable Enoyl-Coa Hydratase/Isomerase, EC 4.2.1.-, 4.2.1.17, 4.2.1.55
   H2O + Crotonyl-CoA ⇌ (S)-3-Hydroxybutyryl-CoA  (cytosol)
   Genes: dex:HWD60_13890

3. Lauroyl-CoA:(acceptor) 2,3-oxidoreductase, EC 1.3.3.6, 1.3.99.-, 1.3.99.13
   FADH2 + (2E)-Dodecenoyl-CoA → Lauroyl-CoA + FAD  (cytosol)
   Genes: sphz:E3D81_05400

4. Octanoyl-CoA:oxygen 2-oxidoreductase, EC 1.3.3.6, 1.3.99.-, 1.3.99.13
   FADH2 + (2E)-Octenoyl-CoA → Octanoyl-CoA + FAD  (cytosol)
   Genes: sphz:E3D81_05400

5. Decanoyl-CoA:(acceptor) 2,3-oxidoreductase, EC 1.3.3.6, 1.3.99.-, 1.3.99.13
   FADH2 + (2E)-Decenoyl-CoA → Decanoyl-CoA + FAD  (cytosol)
   Genes: sphz:E3D81_05400

6. primary_alcohol:NAD+ oxidoreductase, EC 1.1.1.1, 1.1.1.71
   1-Alcohol + NAD ⇌ NADH + H+ + RCHO  (cytosol)
   Genes: std:SPPN_10495 or ngk:NGK_1317 or nmz:NMBNZ0533_1293

Genes: fnu:FN1424, sphz:E3D81_05400, dex:HWD60_13890, std:SPPN_10495, ngk:NGK_1317, nmz:NMBNZ0533_1293

Subsystem: Fatty Acid Degradation